Fatty acid biosynthesis in Latilactobacillus sakei
Subsystem of Lactobacillus sakei strain RI-500 (Tjmoutinho/Lactobacillus), a genome-scale metabolic model of Latilactobacillus sakei. It holds 18 reactions and 5 genes.
The model file names no subsystems; reactions are grouped by the subsystem or pathway that their identifiers have in BiGG, VMH, KEGG or MetaCyc, so a group may be only a fragment of its pathway.

1. Dodecanoyl-[acyl-carrier protein]:malonyl-CoA C-acyltransferase(decarboxylating, oxoacyl- and enoyl-reducing) (rxn05324_c), EC 1.3.1.9, 2.3.1.86
   NADH + 2 H+ + (2E)-Dodecenoyl-[acp] -> NAD + Dodecanoyl-ACP  (cytosol)
   Genes: 1599__SBML_DOTBSBML_DOT__peg_._620

2. dodecanoyl-[acyl-carrier-protein]:malonyl-[acyl-carrier-protein] C-acyltransferase (decarboxylating) (rxn05345_c), EC 2.3.1.179, 2.3.1.180, 2.3.1.41
   Dodecanoyl-ACP + Malonyl-acyl-carrierprotein- -> CO2 + 3-oxotetradecanoyl-acp + ACP  (cytosol)
   Genes: 1599__SBML_DOTBSBML_DOT__peg_._626 and 1599__SBML_DOTBSBML_DOT__peg_._630

3. [Acyl-carrier-protein] acetyltransferase (rxn05458_c)
   CoA + H+ + hexadecanoyl-acp <-> Palmitoyl-CoA + ACP  (cytosol)
   Genes: 1599__SBML_DOTBSBML_DOT__peg_._628 or 1599__SBML_DOTBSBML_DOT__peg_._766

4. Malonyl-CoA:[acyl-carrier-protein] S-malonyltransferase (rxn05465_c), EC 2.3.1.39, 2.3.1.85, 2.3.1.86
   H+ + Malonyl-CoA + ACP <-> CoA + Malonyl-acyl-carrierprotein-  (cytosol)
   Genes: 1599__SBML_DOTBSBML_DOT__peg_._628 or 1599__SBML_DOTBSBML_DOT__peg_._766

5. butyryl-[acyl-carrier protein]:malonyl-[acyl-carrier-protein] C-acyltransferase (decarboxylating) (rxn05346_c), EC 2.3.1.179, 2.3.1.180, 2.3.1.41
   Butyryl-ACP + Malonyl-acyl-carrierprotein- -> CO2 + 3-Oxohexanoyl-[acp] + ACP  (cytosol)
   Genes: 1599__SBML_DOTBSBML_DOT__peg_._626 and 1599__SBML_DOTBSBML_DOT__peg_._630

6. acetyl-CoA:[acyl-carrier-protein] S-acetyltransferase (rxn05349_c), EC 2.3.1.179, 2.3.1.180, 2.3.1.38
   Acetyl-CoA + ACP <-> CoA + Acetyl-ACP  (cytosol)
   Genes: 1599__SBML_DOTBSBML_DOT__peg_._626 and 1599__SBML_DOTBSBML_DOT__peg_._630

7. Acyl-[acyl-carrier-protein]:malonyl-[acyl-carrier-protein] C-acyltransferase (decarboxylating) (rxn05347_c), EC 2.3.1.179, 2.3.1.180, 2.3.1.41
   Malonyl-acyl-carrierprotein- + Acetyl-ACP -> CO2 + Acetoacetyl-ACP + ACP  (cytosol)
   Genes: 1599__SBML_DOTBSBML_DOT__peg_._626 and 1599__SBML_DOTBSBML_DOT__peg_._630

8. hexanoyl-[acyl-carrier protein]:malonyl-[acyl-carrier-protein] C-acyltransferase (decarboxylating) (rxn05350_c), EC 2.3.1.179, 2.3.1.180, 2.3.1.41
   H+ + Hexanoyl-ACP + Malonyl-acyl-carrierprotein- -> CO2 + 3-oxooctanoyl-acp + ACP  (cytosol)
   Genes: 1599__SBML_DOTBSBML_DOT__peg_._626 and 1599__SBML_DOTBSBML_DOT__peg_._630

9. Decanoyl-[acyl-carrier protein]:malonyl-[acyl-carrier-protein] C-acyltransferase (decarboxylating) (rxn05348_c), EC 2.3.1.179, 2.3.1.180, 2.3.1.41
   Decanoyl-ACP + Malonyl-acyl-carrierprotein- -> CO2 + 3-oxododecanoyl-acp + ACP  (cytosol)
   Genes: 1599__SBML_DOTBSBML_DOT__peg_._626 and 1599__SBML_DOTBSBML_DOT__peg_._630

10. Tetradecanoyl-[acyl-carrier protein]:malonyl-[acyl-carrier-protein] C-acyltransferase (decarboxylating) (rxn05344_c), EC 2.3.1.179, 2.3.1.180, 2.3.1.41
   Myristoyl-ACP + Malonyl-acyl-carrierprotein- -> CO2 + 3-oxohexadecanoyl-acp + ACP  (cytosol)
   Genes: 1599__SBML_DOTBSBML_DOT__peg_._626 and 1599__SBML_DOTBSBML_DOT__peg_._630

11. Octanoyl-[acyl-carrier protein]:malonyl-[acyl-carrier-protein] C-acyltransferase (decarboxylating) (rxn05343_c), EC 2.3.1.179, 2.3.1.180, 2.3.1.41
   Octanoyl-ACP + Malonyl-acyl-carrierprotein- -> CO2 + 3-oxodecanoyl-acp + ACP  (cytosol)
   Genes: 1599__SBML_DOTBSBML_DOT__peg_._626 and 1599__SBML_DOTBSBML_DOT__peg_._630

12. Decanoyl-[acyl-carrier protein]:malonyl-CoA C-acyltransferase(decarboxylating, oxoacyl- and enoyl-reducing) (rxn05327_c), EC 1.3.1.9, 2.3.1.86
   NADH + 2 H+ + (2E)-Decenoyl-[acp] -> NAD + Decanoyl-ACP  (cytosol)
   Genes: 1599__SBML_DOTBSBML_DOT__peg_._620

13. Butyryl-[acyl-carrier protein]:malonyl-CoA C-acyltransferase(decarboxylating, oxoacyl- and enoyl-reducing) (rxn05322_c), EC 1.3.1.9, 2.3.1.86
   NADH + 2 H+ + But-2-enoyl-[acyl-carrier protein] -> NAD + Butyryl-ACP  (cytosol)
   Genes: 1599__SBML_DOTBSBML_DOT__peg_._620

14. rxn07579 (rxn07579_c), EC 1.3.1.-, 1.3.1.9
   NADH + H+ + (2E)-Octadecenoyl-[acp] <-> NAD + Stearoyl-[acyl-carrier protein]  (cytosol)
   Genes: 1599__SBML_DOTBSBML_DOT__peg_._620

15. Octanoyl-[acyl-carrier protein]:malonyl-CoA C-acyltransferase(decarboxylating, oxoacyl- and enoyl-reducing) (rxn05325_c), EC 1.3.1.9, 2.3.1.86
   NADH + H+ + (2E)-Octenoyl-[acp] -> NAD + Octanoyl-ACP  (cytosol)
   Genes: 1599__SBML_DOTBSBML_DOT__peg_._620

16. Hexadecanoyl-[acyl-carrier protein]:malonyl-CoA C-acyltransferase(decarboxylating, oxoacyl- and enoyl-reducing) (rxn05328_c), EC 1.3.1.9, 2.3.1.86
   NADH + H+ + (2E)-Hexadecenoyl-[acp] -> NAD + hexadecanoyl-acp  (cytosol)
   Genes: 1599__SBML_DOTBSBML_DOT__peg_._620

17. Tetradecanoyl-[acyl-carrier protein]:malonyl-CoA C-acyltransferase(decarboxylating, oxoacyl- and enoyl-reducing) (rxn05323_c), EC 1.3.1.9, 2.3.1.86
   NADH + 2 H+ + (2E)-Tetradecenoyl-[acp] -> NAD + Myristoyl-ACP  (cytosol)
   Genes: 1599__SBML_DOTBSBML_DOT__peg_._620

18. Hexanoyl-[acyl-carrier protein]:malonyl-CoA C-acyltransferase(decarboxylating, oxoacyl- and enoyl-reducing) (rxn05326_c), EC 1.3.1.9, 2.3.1.86
   NADH + H+ + (2E)-Hexenoyl-[acp] -> NAD + Hexanoyl-ACP  (cytosol)
   Genes: 1599__SBML_DOTBSBML_DOT__peg_._620